A KEGG organism pathway
Organism: Undibacterium sp. YM2 (Prokaryotes > Bacteria > Betaproteobacteria > Undibacterium)
Projected from a reference pathway through KEGG orthologs, so not all of it need apply to this organism.
Only part of this genome's gene assignments is listed here.

[Reaction sequence 1 (genes listed for only part of it)]
(1) UDP-N-acetyl-alpha-D-glucosamine => UDP-3-O-(3-hydroxytetradecanoyl)-N-acetylglucosamine. (3R)-3-Hydroxytetradecanoyl-[acyl-carrier protein] + UDP-N-acetyl-alpha-D-glucosamine <=> Acyl-carrier protein + UDP-3-O-(3-hydroxytetradecanoyl)-N-acetylglucosamine (R04567, EC 2.3.1.129). Catalysed by UDP-N-acetylglucosamine acyltransferase: lpxA (UNDYM_2558).
(2) UDP-3-O-(3-hydroxytetradecanoyl)-N-acetylglucosamine => UDP-3-O-(3-hydroxytetradecanoyl)-D-glucosamine. UDP-3-O-(3-hydroxytetradecanoyl)-N-acetylglucosamine + H2O <=> UDP-3-O-(3-hydroxytetradecanoyl)-D-glucosamine + Acetate (R04587, EC 3.5.1.108). Catalysed by UDP-3-O-[3-hydroxymyristoyl] N-acetylglucosamine deacetylase: lpxC (UNDYM_0798).
(3) UDP-3-O-(3-hydroxytetradecanoyl)-D-glucosamine => UDP-2,3-bis(3-hydroxytetradecanoyl)glucosamine. UDP-3-O-(3-hydroxytetradecanoyl)-D-glucosamine + (3R)-3-Hydroxytetradecanoyl-[acyl-carrier protein] <=> UDP-2,3-bis(3-hydroxytetradecanoyl)glucosamine + Acyl-carrier protein (R04550, EC 2.3.1.191). Catalysed by UDP-3-O-[3-hydroxymyristoyl] glucosamine N-acyltransferase: lpxD (UNDYM_2556).
(4) UDP-2,3-bis(3-hydroxytetradecanoyl)glucosamine => Lipid X. UDP-2,3-bis(3-hydroxytetradecanoyl)glucosamine + H2O <=> UMP + Lipid X (R04549, EC 3.6.1.54). Catalysed by UDP-2,3-diacylglucosamine hydrolase: lpxH (UNDYM_2854).
(5) UDP-2,3-bis(3-hydroxytetradecanoyl)glucosamine + Lipid X => Lipid A disaccharide. UDP-2,3-bis(3-hydroxytetradecanoyl)glucosamine + Lipid X <=> UDP + Lipid A disaccharide (R04606, EC 2.4.1.182). Catalysed by lipid-A-disaccharide synthase: lpxB (UNDYM_2559).
(6) Lipid A disaccharide => 2,3,2'3'-Tetrakis(3-hydroxytetradecanoyl)-D-glucosaminyl-1,6-beta-D-glucosamine 1,4'-bisphosphate. ATP + Lipid A disaccharide <=> ADP + 2,3,2'3'-Tetrakis(3-hydroxytetradecanoyl)-D-glucosaminyl-1,6-beta-D-glucosamine 1,4'-bisphosphate (R04657, EC 2.7.1.130). Catalysed by tetraacyldisaccharide 4'-kinase: lpxK (UNDYM_1537).
(7) 2,3,2'3'-Tetrakis(3-hydroxytetradecanoyl)-D-glucosaminyl-1,6-beta-D-glucosamine 1,4'-bisphosphate => 3-Deoxy-D-manno-octulosonyl-lipid IV(A). 2,3,2'3'-Tetrakis(3-hydroxytetradecanoyl)-D-glucosaminyl-1,6-beta-D-glucosamine 1,4'-bisphosphate + CMP-3-deoxy-D-manno-octulosonate <=> 3-Deoxy-D-manno-octulosonyl-lipid IV(A) + CMP (R04658, EC 2.4.99.12). Catalysed by 3-deoxy-D-manno-octulosonic-acid transferase: kdtA (UNDYM_4610).
(8) 3-Deoxy-D-manno-octulosonyl-lipid IV(A) => KDO2-lipid IVA. 3-Deoxy-D-manno-octulosonyl-lipid IV(A) + CMP-3-deoxy-D-manno-octulosonate <=> KDO2-lipid IVA + CMP (R05074, EC 2.4.99.13). Catalysed by 3-deoxy-D-manno-octulosonic-acid transferase: kdtA.
(9) KDO2-lipid IVA => Lauroyl-KDO2-lipid IV(A). Dodecanoyl-[acyl-carrier protein] + KDO2-lipid IVA <=> Lauroyl-KDO2-lipid IV(A) + Acyl-carrier protein (R05146, EC 2.3.1.241). Catalysed by Kdo2-lipid IVA lauroyltransferase/acyltransferase: UNDYM_4693.
(10) Lauroyl-KDO2-lipid IV(A) => KDO2-lipid A. Reaction R05075.

[Further reactions]
  Octadecanoyl-[acyl-carrier protein] + H. pylori KDO2-lipid IVA <=> Stearoyl-KDO2-lipid IVA + Acyl-carrier protein (R12193, EC 2.3.1.-). Catalysed by Kdo2-lipid IVA lauroyltransferase/acyltransferase: UNDYM_4693.
  3-Deoxy-D-manno-octulosonyl-lipid IV(A) + CMP-3-deoxy-D-manno-octulosonate <=> Di[3-deoxy-D-manno-octulosonyl]-lipid IV(A) + CMP (R06285, EC 2.4.99.13). Catalysed by 3-deoxy-D-manno-octulosonic-acid transferase: kdtA.

[Other genes on the map]
  waaF (UNDYM_3360): lipopolysaccharide heptosyltransferase II [K02843; EC 2.4.99.24]

Name of this pathway: Lipopolysaccharide biosynthesis - Undibacterium sp. YM2
KEGG pathway uny00540
Class: Metabolism > Glycan biosynthesis and metabolism
